A KEGG organism pathway
Organism: Chlamydia muridarum Nigg CM972 (Prokaryotes > Bacteria > Chlamydiota > Chlamydia)
Genes are placed on KEGG's reference pathway by orthology. The organism may not use every step.

Reactions
Glycine => L-Serine. 5,10-Methylenetetrahydrofolate + Glycine + H2O <=> Tetrahydrofolate + L-Serine (R00945, EC 2.1.2.1). Catalysed by glycine hydroxymethyltransferase: Y015_03765.
2-Phospho-D-glycerate <=> Phosphoenolpyruvate. 2-Phospho-D-glycerate <=> Phosphoenolpyruvate + H2O (R00658, EC 4.2.1.11). Catalysed by enolase 1/2/3: Y015_04640.
Oxaloacetate => (S)-Malate. (S)-Malate + NAD+ <=> Oxaloacetate + NADH + H+ (R00342, EC 1.1.1.37). Catalysed by malate dehydrogenase: Y015_03440.
(2R)-3-Sulfolactate => 3-Sulfopyruvate. (2R)-3-Sulfolactate + NAD+ <=> 3-Sulfopyruvate + NADH + H+ (R07136, EC 1.1.1.37). Catalysed by malate dehydrogenase: Y015_03440.
Glycerone phosphate <=> D-Fructose 1,6-bisphosphate. D-Fructose 1,6-bisphosphate <=> Glycerone phosphate + D-Glyceraldehyde 3-phosphate (R01068, EC 4.1.2.13). Catalysed by fructose-bisphosphate aldolase, class I: Y015_02570.
D-Fructose 6-phosphate => D-Fructose 1,6-bisphosphate. ATP + D-Fructose 6-phosphate <=> ADP + D-Fructose 1,6-bisphosphate (R00756, EC 2.7.1.11). Catalysed by 6-phosphofructokinase 1: Y015_02500.
L-Serine => 5,10-Methylenetetrahydromethanopterin. L-Serine + 5,6,7,8-Tetrahydromethanopterin <=> 5,10-Methylenetetrahydromethanopterin + Glycine + H2O (R09099, EC 2.1.2.1). Catalysed by glycine hydroxymethyltransferase: Y015_03765.
2-Phospho-D-glycerate <=> 3-Phospho-D-glycerate (R01518, EC 5.4.2.11). Catalysed by 2,3-bisphosphoglycerate-dependent phosphoglycerate mutase: Y015_00510.

The pathway described above: Methane metabolism - Chlamydia muridarum Nigg CM972
KEGG pathway cmur00680
Class: Metabolism > Energy metabolism

Methane is metabolized principally by methanotrophs and methanogens in the global carbon cycle. Methanotrophs consume methane as the only source of carbon, while methanogens produce methane as a metabolic byproduct. Methylotrophs, which are microorganisms that can obtain energy for growth by oxidizing one-carbon compounds, such as methanol and methane, are situated between methanotrophs and methanogens. Methanogens can obtain energy for growth by converting a limited number of substrates to methane under anaerobic conditions. Three types of methanogenic pathways are known: CO2 to methane, methanol to methane, and acetate to methane. Methanogens use 2-mercaptoethanesulfonate (CoM; coenzyme M) as the terminal methyl carrier in methanogenesis and have four enzymes for CoM biosynthesis. Coenzyme B-Coenzyme M heterodisulfide reductase (Hdr), requiring for the final reaction steps of methanogenic pathway, is divided into two types: cytoplasmic HdrABC in most methanogens and membrane-bound HdrED in Methanosarcina species. In methanotrophs and methyltrophs methane is oxidized to form formaldehyde, which is at the diverging point for further oxidation to CO2 for energy source and assimilation for biosynthesis. There are three pathways that convert formaldehyde to C2 or C3 compounds: serine pathway, ribulose monophosphate pathway, and xylulose monophosphate pathway. The first two pathways are found in prokaryotes and the third is found in yeast. As a special case of methylotrophs, various amines can be used as carbon sources in trimethylamine metabolism.
